Gut microbiome atlas model msp_0736c: Glycolysis / Gluconeogenesis
Organism: Bacteroides sp. An322 & UBA1451 (metagenomic species pangenome msp_0736c)
19 reactions.
The model file names no subsystems; reactions are grouped by the subsystem or pathway that their identifiers have in BiGG, VMH, KEGG or MetaCyc, so a group may be only a fragment of its pathway.

1. Acetate:CoA ligase (AMP-forming) (rxn00175), EC 6.2.1.1
   ATP + CoA + Acetate + H+ => PPi + AMP + Acetyl-CoA  (cytosol)

2. acetyl-CoA:enzyme N6-(dihydrolipoyl)lysine S-acetyltransferase (rxn01871), EC 2.3.1.12
   Acetyl-CoA + Dihydrolipoamide <=> CoA + S-Acetyldihydrolipoamide  (cytosol)

3. ATP:oxaloacetate carboxy-lyase (transphosphorylating) (rxn00247), EC 4.1.1.49
   ATP + Oxaloacetate + H+ => ADP + CO2 + Phosphoenolpyruvate  (cytosol)

4. ATP:pyruvate O2-phosphotransferase (rxn00148), EC 2.7.1.40
   ADP + Phosphoenolpyruvate => ATP + Pyruvate  (cytosol)

5. pyruvate:thiamin diphosphate acetaldehydetransferase (rxn00011), EC 1.2.4.1, 2.2.1.6, 4.1.1.1
   Pyruvate + TPP + H+ => CO2 + 2-Hydroxyethyl-ThPP  (cytosol)

6. (S)-Lactate:NAD+ oxidoreductase (rxn00499), EC 1.1.1.27
   NADH + Pyruvate + H+ => NAD + L-Lactate  (cytosol)

7. pyruvate:ferredoxin 2-oxidoreductase (CoA-acetylating) (rxn13974), EC 1.2.7.1
   CoA + Pyruvate + 2 Oxidizedferredoxin => CO2 + Acetyl-CoA + 2 H+ + 2 Reducedferredoxin  (cytosol)

8. Ethanol:NADP+ oxidoreductase (rxn00536), EC 1.1.1.2, 1.1.1.71
   NADP + Ethanol <=> NADPH + H+ + Acetaldehyde  (cytosol)

9. Ethanol:NAD+ oxidoreductase (rxn00543), EC 1.1.1.1, 1.1.1.71
   NAD + Ethanol <=> NADH + H+ + Acetaldehyde  (cytosol)

10. alpha-D-Glucose 1-phosphate 1,6-phosphomutase (rxn00704), EC 5.4.2.2, 5.4.2.5
   Glucose-1-phosphate <=> D-glucose-6-phosphate  (cytosol)

11. alpha-D-Glucose 6-phosphate ketol-isomerase (rxn01977), EC 5.1.3.15, 5.3.1.9
   D-glucose-6-phosphate <=> beta-D-Glucose 6-phosphate  (cytosol)

12. beta-D-Glucose 6-phosphate ketol-isomerase (rxn02380), EC 5.3.1.9
   beta-D-Glucose 6-phosphate <=> D-fructose-6-phosphate  (cytosol)

13. D-Glyceraldehyde-3-phosphate ketol-isomerase (rxn00747), EC 5.3.1.1
   Glyceraldehyde3-phosphate <=> Glycerone-phosphate  (cytosol)

14. ATP:3-phospho-D-glycerate 1-phosphotransferase (rxn01100), EC 2.7.2.3
   ADP + 1,3-Bisphospho-D-glycerate => ATP + H+ + 3-Phosphoglycerate  (cytosol)

15. 2-Phospho-D-glycerate 2,3-phosphomutase (rxn01106), EC 5.4.2.1, 5.4.2.4
   2-Phospho-D-glycerate <=> 3-Phosphoglycerate  (cytosol)

16. alpha-D-Glucose 1-epimerase (rxn01171), EC 5.1.3.3
   D-Glucose <=> beta-D-Glucose  (cytosol)

17. ATP:D-glucose 6-phosphotransferase (rxn01169), EC 2.7.1.1, 2.7.1.2
   ATP + beta-D-Glucose => ADP + beta-D-Glucose 6-phosphate  (cytosol)

18. Arbutin 6-phosphate glucohydrolase (rxn03481), EC 3.2.1.86
   H2O + Arbutin-6P => Quinol + beta-D-Glucose 6-phosphate  (cytosol)

19. Salicin 6-phosphate glucohydrolase (rxn03482), EC 3.2.1.86
   H2O + Salicin-6P => beta-D-Glucose 6-phosphate + Saligenin  (cytosol)